Valine, leucine and isoleucine biosynthesis in Gardnerella vaginalis
Subsystem of 2702.103 (emmamglass/Gardnerella_Pangenome), a genome-scale metabolic model of Gardnerella vaginalis. It holds 3 reactions and 3 genes.
The model file names no subsystems; reactions are grouped by the subsystem or pathway that their identifiers have in BiGG, VMH, KEGG or MetaCyc, so a group may be only a fragment of its pathway.
Gene identifiers with a prefix, such as gvg:HMPREF0421_20798, appear to be sequence matches in KEGG and can belong to other species.

1. Valine--Pyruvate Aminotransferase, EC 2.6.1.66
   L-Valine + Pyruvate <-> 3-Methyl-2-oxobutanoate + L-Alanine  (cytosol)
   Genes: gvg:HMPREF0421_20798 or gvh:HMPREF9231_0108

2. Acetolactate Synthase, EC 2.2.1.6
   Pyruvate + H+ + 2-Oxobutyrate <-> CO2 + 2-Aceto-2-hydroxybutanoate  (cytosol)
   Genes: gvg:HMPREF0421_20896

3. (S)-2-acetolactate pyruvate-lyase (carboxylating), EC 2.2.1.6, 4.1.3.18
   2 Pyruvate + H+ -> CO2 + (2S)-2-hydroxy-2-methyl-3-oxobutanoate  (cytosol)
   Genes: gvg:HMPREF0421_20896

Genes: gvg:HMPREF0421_20798, gvh:HMPREF9231_0108, gvg:HMPREF0421_20896